AGORA2 Staphylococcus aureus M0633: Ubiquinone and other terpenoid-quinone biosynthesis
Organism: Staphylococcus aureus M0633
24 reactions and 11 genes.

1. Hydroxybenzoate octaprenyltransferase, EC 2.5.1.39
   4-hydroxybenzoate + all-trans-Octaprenyl diphosphate → 3-Octaprenyl-4-hydroxybenzoate + Diphosphate  (cytosol)

2. Octaprenyl-hydroxybenzoate decarboxylase, EC 4.1.1.-
   3-Octaprenyl-4-hydroxybenzoate + H+ → 2-Octaprenylphenol + CO2  (cytosol)

3. 2-Octaprenylphenol hydroxylase (anaerobic)
   2-Octaprenylphenol + 2 ATP + 3 H2O + NAD+ → 2-Octaprenyl-6-hydroxyphenol + 2 ADP + 3 H+ + NADH + 2 phosphate  (cytosol)

4. 2-octaprenyl-6-hydroxyphenol methylase, EC 2.1.1.222, 2.1.1.64
   2-Octaprenyl-6-hydroxyphenol + S-Adenosyl-L-methionine → 2-Octaprenyl-6-methoxyphenol + S-Adenosyl-L-homocysteine + H+  (cytosol)

5. 2-octaprenyl-6-methoxyphenol hydroxylase (anaerobic), EC 1.14.13.-
   2-Octaprenyl-6-methoxyphenol + 2 ATP + 3 H2O + NAD+ → 2-Octaprenyl-6-methoxy-1,4-benzoquinol + 2 ADP + 3 H+ + NADH + 2 phosphate  (cytosol)

6. 2-Octaprenyl-6-methoxy-benzoquinol methylase, EC 2.1.1.201
   2-Octaprenyl-6-methoxy-1,4-benzoquinol + S-Adenosyl-L-methionine → 2-Octaprenyl-3-methyl-6-methoxy- 1,4-benzoquinol + S-Adenosyl-L-homocysteine + H+  (cytosol)

7. 2-Octaprenyl-3-methyl-6-methoxy-1,4-benzoquinol hydroxylase (anaerobic), EC 1.14.13.-
   2-Octaprenyl-3-methyl-6-methoxy- 1,4-benzoquinol + 2 ATP + 3 H2O + NAD+ → 2-Octaprenyl-3-methyl-5-hydroxy-6-methoxy-1,4-benzoquinol + 2 ADP + 3 H+ + NADH + 2 phosphate  (cytosol)

8. 3-Dimethylubiquinonol 3-methyltransferase, EC 2.1.1.64
   2-Octaprenyl-3-methyl-5-hydroxy-6-methoxy-1,4-benzoquinol + S-Adenosyl-L-methionine → S-Adenosyl-L-homocysteine + H+ + Ubiquinol-8  (cytosol)

9. S-adenosylmethione,2-demthylmenaquinone methyltransferase (menaquinone 7)
   S-Adenosyl-L-homocysteine + Menaquinol 7 + NADP+ → 2-Demethylmenaquinone 7 + S-Adenosyl-L-methionine + NADPH  (cytosol)

10. 1,4-dihydroxy-2-naphthoate polyprenyltransferase, EC 2.5.1.74
   2-Demethylmenaquinone 7 + CO2 + NADH + Diphosphate → 1,4-Dihydroxy-2-naphthoate + all-trans-Heptaprenyl diphosphate + NAD+  (cytosol)

11. 1,4-dihydroxy-2-naphthoate octaprenyltransferase
   1,4-Dihydroxy-2-naphthoate + all-trans-Octaprenyl diphosphate → 2-Demethylmenaquinone 8 + CO2 + H+ + Diphosphate  (cytosol)
   Genes: 1158539.3.915.peg

12. S-adenosylmethione:2-demthylmenaquinone methyltransferase (menaquinone 8)
   2-Demethylmenaquinone 8 + S-Adenosyl-L-methionine ⇌ S-Adenosyl-L-homocysteine + H+ + Menaquinone 8  (cytosol)
   Genes: 1158539.3.208.peg or 1158539.3.1434.peg

13. 1,4-dihydroxy-2-naphthoate octaprenyltransferase, EC 2.5.1.74
   1,4-Dihydroxy-2-naphthoate + H+ + all-trans-Octaprenyl diphosphate → 2-Demethylmenaquinol 8 + CO2 + Diphosphate  (cytosol)

14. S-adenosylmethione:2-demthylmenaquinole methyltransferase (menaquinone 8), EC 2.1.1.163
   2-Demethylmenaquinol 8 + S-Adenosyl-L-methionine → S-Adenosyl-L-homocysteine + H+ + Menaquinol 8  (cytosol)

15. 2 succinyl 6 hydroxy 2 4 cyclohexadiene 1 carboxylate synthase, EC 4.2.99.20, 2.2.1.9
   2-Oxoglutarate + H+ + Isochorismate ⇌ 2-Succinyl-6-hydroxy-2,4-cyclohexadiene-1-carboxylate + CO2 + Pyruvate  (cytosol)

16. O-succinylbenzoate-CoA synthase, EC 4.2.1.-
   2-Succinyl-6-hydroxy-2,4-cyclohexadiene-1-carboxylate → H2O + o-Succinylbenzoate  (cytosol)
   Genes: 1158539.3.1814.peg

17. o-succinylbenzoate-CoA ligase, EC 6.2.1.26
   ATP + CoA + o-Succinylbenzoate → AMP + Diphosphate + O-Succinylbenzoyl-CoA  (cytosol)
   Genes: 1158539.3.1815.peg

18. 1,4-dihydroxy-2-naphthoyl-CoA synthase
   H+ + O-Succinylbenzoyl-CoA → 1,4-Dihydroxy-2-naphthoyl-CoA + H2O  (cytosol)
   Genes: UIQ_RS08125

19. 1,4-dihydroxy-2-naphthoyl-CoA hydrolase
   1,4-Dihydroxy-2-naphthoyl-CoA + H2O → CoA + 1,4-Dihydroxy-2-naphthoate + H+  (cytosol)
   Genes: 1158539.3.820.peg

20. naphthoate synthase, EC 4.1.3.36
   O-Succinylbenzoyl-CoA → CoA + 1,4-Dihydroxy-2-naphthoate  (cytosol)
   Genes: 1158539.3.919.peg

21. 4-hydroxybenzoate:pyruvate ligase, reversible
   4-hydroxybenzoate + Pyruvate ⇌ chorismate  (cytosol)

22. isochorismate synthase, EC 5.4.99.6
   chorismate ⇌ Isochorismate  (cytosol)
   Genes: 1158539.3.916.peg

23. 2-succinyl-5-enolpyruvyl-6-hydroxy-3-cyclohexene-1-carboxylic-acid synthase, EC 2.2.1.9
   2-Oxoglutarate + H+ + Isochorismate → 2-Succinyl-5-enolpyruvyl-6-hydroxy-3-cyclohexene-1-carboxylate + CO2  (cytosol)
   Genes: 1158539.3.917.peg

24. 2-succinyl-6-hydroxy-2,4-cyclohexadiene-1-carboxylate synthase, EC 4.2.99.20
   2-Succinyl-5-enolpyruvyl-6-hydroxy-3-cyclohexene-1-carboxylate → 2-Succinyl-6-hydroxy-2,4-cyclohexadiene-1-carboxylate + Pyruvate  (cytosol)
   Genes: 1158539.3.918.peg